Pathway: Methane metabolism - Synechococcus sp. LTW-R
KEGG pathway sylt00680
Organism: Synechococcus sp. LTW-R (Prokaryotes > Bacteria > Cyanobacteriota > Synechococcus)
Genes are placed on KEGG's reference pathway by orthology. The organism may not use every step.
Only part of this genome's gene assignments is listed here.
Class: Metabolism > Energy metabolism

[Reactions]
* Acetate <=> Acetyl-CoA. ATP + Acetate + CoA <=> AMP + Diphosphate + Acetyl-CoA (R00235, EC 6.2.1.1). Catalysed by acetyl-CoA synthetase: acs (H0O22_02860).
* (2R)-O-Phospho-3-sulfolactate => (2R)-3-Sulfolactate. (2R)-O-Phospho-3-sulfolactate + H2O <=> (2R)-3-Sulfolactate + Orthophosphate (R05789, EC 3.1.3.71). Catalysed by 2-phosphosulfolactate phosphatase: H0O22_02830.
